Microbial metabolism in diverse environments - Vogesella sp. XCS3
KEGG pathway vox01120
Organism: Vogesella sp. XCS3 (Prokaryotes > Bacteria > Betaproteobacteria > Vogesella)
Genes are placed on KEGG's reference pathway by orthology. The organism may not use every step.
Only part of this genome's gene assignments is listed here.
Class: Pathway map

## Methylcitrate cycle (module M00982, complete in this genome)
1) Oxaloacetate + Propanoyl-CoA <=> 2-Methylcitrate. 2-Methylcitrate + CoA <=> Propanoyl-CoA + Oxaloacetate + H2O (R00931, EC 2.3.3.5). Catalysed by 2-methylcitrate synthase: prpC (LCH97_02735).
2) 2-Methylcitrate <=> 2-Methyl-trans-aconitate. 2-Methylcitrate <=> 2-Methyl-trans-aconitate + H2O (R11263, EC 4.2.1.117). Catalysed by 2-methylcitrate dehydratase (2-methyl-trans-aconitate forming): acnD (LCH97_02730).
3) 2-Methyl-trans-aconitate <=> (Z)-But-2-ene-1,2,3-tricarboxylate (R11264, EC 5.3.3.-). Catalysed by 2-methylaconitate isomerase: prpF (LCH97_02725).
4) (Z)-But-2-ene-1,2,3-tricarboxylate <=> (2S,3R)-3-Hydroxybutane-1,2,3-tricarboxylate. (2S,3R)-3-Hydroxybutane-1,2,3-tricarboxylate <=> (Z)-But-2-ene-1,2,3-tricarboxylate + H2O (R04425, EC 4.2.1.99). Catalysed by aconitate hydratase 2 / 2-methylisocitrate dehydratase: acnB (LCH97_05440).
5) (2S,3R)-3-Hydroxybutane-1,2,3-tricarboxylate <=> Succinate. (2S,3R)-3-Hydroxybutane-1,2,3-tricarboxylate <=> Pyruvate + Succinate (R00409, EC 4.1.3.30). Catalysed by isocitrate/methylisocitrate lyase: aceA (LCH97_08875); methylisocitrate lyase: prpB (LCH97_02740).
6) Succinate <=> Fumarate. Quinone + Succinate <=> Hydroquinone + Fumarate (R02164, EC 1.3.5.1). Catalysed by succinate dehydrogenase flavoprotein subunit: sdhA (LCH97_08430); succinate dehydrogenase iron-sulfur subunit: LCH97_08425; succinate dehydrogenase cytochrome b subunit: sdhC (LCH97_08440); succinate dehydrogenase membrane anchor subunit: sdhD (LCH97_08435).
7) Fumarate <=> (S)-Malate. (S)-Malate <=> Fumarate + H2O (R01082, EC 4.2.1.2). Catalysed by fumarate hydratase, class I: LCH97_17305.
8) (S)-Malate <=> Oxaloacetate. Reaction R00342 or R00361.

## Pentose phosphate pathway, non-oxidative phase, fructose-6P => ribose-5P (module M00007, complete in this genome)
1) D-Fructose 6-phosphate + D-Glyceraldehyde 3-phosphate <=> D-Erythrose 4-phosphate + D-Xylulose 5-phosphate. Reaction R01067.
2) D-Erythrose 4-phosphate + D-Fructose 6-phosphate <=> Sedoheptulose 7-phosphate + D-Glyceraldehyde 3-phosphate. Sedoheptulose 7-phosphate + D-Glyceraldehyde 3-phosphate <=> D-Erythrose 4-phosphate + D-Fructose 6-phosphate (R08575, EC 2.2.1.2). Catalysed by transaldolase: tal (LCH97_13800).
3) Sedoheptulose 7-phosphate + D-Glyceraldehyde 3-phosphate <=> D-Ribose 5-phosphate + D-Xylulose 5-phosphate. Reaction R01641.
4) D-Xylulose 5-phosphate <=> D-Ribulose 5-phosphate. D-Ribulose 5-phosphate <=> D-Xylulose 5-phosphate (R01529, EC 5.1.3.1). Catalysed by ribulose-phosphate 3-epimerase: rpe (LCH97_05295).
5) D-Ribulose 5-phosphate <=> D-Ribose 5-phosphate. D-Ribose 5-phosphate <=> D-Ribulose 5-phosphate (R01056, EC 5.3.1.6). Catalysed by ribose 5-phosphate isomerase A: rpiA (LCH97_07280).

## Entner-Doudoroff pathway, glucose-6P => glyceraldehyde-3P + pyruvate (module M00008, complete in this genome)
1) beta-D-Glucose 6-phosphate <=> D-Glucono-1,5-lactone 6-phosphate. beta-D-Glucose 6-phosphate + NADP+ <=> D-Glucono-1,5-lactone 6-phosphate + NADPH + H+ (R02736, EC 1.1.1.363, 1.1.1.49). Catalysed by glucose-6-phosphate 1-dehydrogenase: zwf (LCH97_11700).
2) D-Glucono-1,5-lactone 6-phosphate <=> 6-Phospho-D-gluconate. D-Glucono-1,5-lactone 6-phosphate + H2O <=> 6-Phospho-D-gluconate (R02035, EC 3.1.1.31). Catalysed by 6-phosphogluconolactonase: pgl (LCH97_11705).
3) 6-Phospho-D-gluconate <=> 2-Dehydro-3-deoxy-6-phospho-D-gluconate. 6-Phospho-D-gluconate <=> 2-Dehydro-3-deoxy-6-phospho-D-gluconate + H2O (R02036, EC 4.2.1.12). Catalysed by phosphogluconate dehydratase: edd (LCH97_11695).
4) 2-Dehydro-3-deoxy-6-phospho-D-gluconate <=> D-Glyceraldehyde 3-phosphate + Pyruvate. Reaction R05605.

## Assimilatory nitrate reduction, nitrate => ammonia (module M00531, complete in this genome)
1) Nitrate <=> Nitrite. Nitrite + Acceptor + H2O <=> Nitrate + Reduced acceptor (R00798, EC 1.7.99.-). Catalysed by nitrate reductase / nitrite oxidoreductase, beta subunit: narH (LCH97_16090); nitrate reductase gamma subunit: narI (LCH97_16100).
2) Nitrite <=> Ammonia. Ammonia + 3 NAD+ + 2 H2O <=> Nitrite + 3 NADH + 3 H+ (R00787, EC 1.7.1.4). Catalysed by nitrite reductase [NAD(P)H] small subunit: nirD (LCH97_02095); nitrite reductase [NAD(P)H] large subunit: nirB (LCH97_02090). Alternatively: Ammonia + 3 NADP+ + 2 H2O <=> Nitrite + 3 NADPH + 3 H+ (R00789, EC 1.7.1.4). Catalysed by nitrite reductase [NAD(P)H] small subunit: nirD; nitrite reductase [NAD(P)H] large subunit: nirB.

## Phosphate acetyltransferase-acetate kinase pathway, acetyl-CoA => acetate (module M00579, complete in this genome)
1) Acetyl-CoA <=> Acetyl phosphate. Acetyl-CoA + Orthophosphate <=> CoA + Acetyl phosphate (R00230, EC 2.3.1.8). Catalysed by phosphate acetyltransferase: LCH97_09025; phosphate acetyltransferase: pta (LCH97_02405).
2) Acetyl phosphate <=> Acetate. ATP + Acetate <=> ADP + Acetyl phosphate (R00315, EC 2.7.2.1). Catalysed by acetate kinase: LCH97_09030.

## Pentose phosphate pathway (Pentose phosphate cycle) (module M00004, partly present)
1) beta-D-Glucose 6-phosphate <=> D-Glucono-1,5-lactone 6-phosphate. Reaction R02736 (zwf), as in step 1 of module M00008. Alternatively: beta-D-Glucose 6-phosphate + NAD+ <=> D-Glucono-1,5-lactone 6-phosphate + NADH + H+ (R10907, EC 1.1.1.363). Catalysed by glucose-6-phosphate 1-dehydrogenase: zwf.
2) D-Glucono-1,5-lactone 6-phosphate <=> 6-Phospho-D-gluconate. Reaction R02035 (pgl), as in step 2 of module M00008.
3) 6-Phospho-D-gluconate <=> D-Ribulose 5-phosphate. Reaction R01528 or R10221.
4) D-Ribulose 5-phosphate <=> D-Xylulose 5-phosphate. Reaction R01529 (rpe), as in step 4 of module M00007.
5) From the product of step 3: D-Ribulose 5-phosphate <=> D-Ribose 5-phosphate. Reaction R01056 (rpiA), as in step 5 of module M00007.
6) D-Ribose 5-phosphate + D-Xylulose 5-phosphate <=> Sedoheptulose 7-phosphate + D-Glyceraldehyde 3-phosphate. Reaction R01641.
7) Sedoheptulose 7-phosphate + D-Glyceraldehyde 3-phosphate <=> D-Erythrose 4-phosphate + D-Fructose 6-phosphate. Reaction R08575 (tal), as in step 2 of module M00007.
8) D-Erythrose 4-phosphate + D-Xylulose 5-phosphate <=> D-Fructose 6-phosphate + D-Glyceraldehyde 3-phosphate. Reaction R01067.
9) D-Fructose 6-phosphate <=> alpha-D-Glucose 6-phosphate. alpha-D-Glucose 6-phosphate <=> D-Fructose 6-phosphate (R13199, EC 5.3.1.9). Catalysed by glucose-6-phosphate isomerase: pgi (LCH97_02915), pgi (LCH97_11720).
10) alpha-D-Glucose 6-phosphate <=> beta-D-Glucose 6-phosphate (R02739, EC 5.1.3.15, 5.3.1.9). Catalysed by glucose-6-phosphate 1-epimerase: LCH97_12555; glucose-6-phosphate isomerase: pgi.

## Reductive pentose phosphate cycle (Calvin cycle) (module M00165, partly present)
1) CO2 + D-Ribulose 1,5-bisphosphate <=> 3-Phospho-D-glycerate. Reaction R00024.
2) 3-Phospho-D-glycerate <=> 3-Phospho-D-glyceroyl phosphate. Reaction R01512.
3) 3-Phospho-D-glyceroyl phosphate <=> D-Glyceraldehyde 3-phosphate. D-Glyceraldehyde 3-phosphate + Orthophosphate + NAD+ <=> 3-Phospho-D-glyceroyl phosphate + NADH + H+ (R01061, EC 1.2.1.12). Catalysed by glyceraldehyde 3-phosphate dehydrogenase (phosphorylating): gap (LCH97_13425), gap (LCH97_13760).
4) D-Glyceraldehyde 3-phosphate <=> Glycerone phosphate (R01015, EC 5.3.1.1). Catalysed by triosephosphate isomerase (TIM): tpiA (LCH97_15425).
5) D-Glyceraldehyde 3-phosphate + Glycerone phosphate <=> D-Fructose 1,6-bisphosphate. D-Fructose 1,6-bisphosphate <=> Glycerone phosphate + D-Glyceraldehyde 3-phosphate (R01068, EC 4.1.2.13). Catalysed by fructose-bisphosphate aldolase, class II: fba (LCH97_13410).
6) D-Fructose 1,6-bisphosphate <=> D-Fructose 6-phosphate. Reaction R00762.
7) D-Fructose 6-phosphate + D-Glyceraldehyde 3-phosphate <=> D-Erythrose 4-phosphate + D-Xylulose 5-phosphate. Reaction R01067.
8) D-Erythrose 4-phosphate + Glycerone phosphate <=> Sedoheptulose 1,7-bisphosphate. Sedoheptulose 1,7-bisphosphate <=> Glycerone phosphate + D-Erythrose 4-phosphate (R01829, EC 4.1.2.13). Catalysed by fructose-bisphosphate aldolase, class II: fba.
9) From the product of step 7: D-Erythrose 4-phosphate + D-Fructose 6-phosphate <=> Sedoheptulose 7-phosphate + D-Glyceraldehyde 3-phosphate. Reaction R08575 (tal), as in step 2 of module M00007.
10) From the product of step 8: Sedoheptulose 1,7-bisphosphate <=> Sedoheptulose 7-phosphate. Reaction R01845.
11) Sedoheptulose 7-phosphate + D-Glyceraldehyde 3-phosphate <=> D-Ribose 5-phosphate + D-Xylulose 5-phosphate. Reaction R01641.
12) D-Ribose 5-phosphate <=> D-Ribulose 5-phosphate. Reaction R01056 (rpiA), as in step 5 of module M00007.
13) From the product of step 11: D-Xylulose 5-phosphate <=> D-Ribulose 5-phosphate. Reaction R01529 (rpe), as in step 4 of module M00007.
14) D-Ribulose 5-phosphate <=> D-Ribulose 1,5-bisphosphate. Reaction R01523.

## C4-dicarboxylic acid cycle, NADP - malic enzyme type (module M00172, partly present)
1) Phosphoenolpyruvate <=> Oxaloacetate. Orthophosphate + Oxaloacetate <=> H2O + Phosphoenolpyruvate + CO2 (R00345, EC 4.1.1.31). Catalysed by phosphoenolpyruvate carboxylase: ppc (LCH97_13645).
2) Oxaloacetate <=> (S)-Malate. Reaction R00343.
3) (S)-Malate <=> Pyruvate + CO2. (S)-Malate + NADP+ <=> Pyruvate + CO2 + NADPH + H+ (R00216, EC 1.1.1.40). Catalysed by malate dehydrogenase (oxaloacetate-decarboxylating)(NADP+): LCH97_06100.
4) Pyruvate <=> Phosphoenolpyruvate. Reaction R00206.

## Further reactions
- Acetyl-CoA <=> Malonyl-CoA. ATP + Acetyl-CoA + HCO3- <=> ADP + Orthophosphate + Malonyl-CoA (R00742, EC 6.4.1.2). Catalysed by acetyl-CoA carboxylase, biotin carboxylase subunit: accC (LCH97_09320); acetyl-CoA carboxylase carboxyl transferase subunit beta: accD (LCH97_02340); acetyl-CoA carboxylase biotin carboxyl carrier protein: accB (LCH97_09315).
- (S)-3-Hydroxybutanoyl-CoA <=> Acetoacetyl-CoA. (S)-3-Hydroxybutanoyl-CoA + NAD+ <=> Acetoacetyl-CoA + NADH + H+ (R01975, EC 1.1.1.35). Catalysed by 3-hydroxyacyl-CoA dehydrogenase: LCH97_03090.
- Pyruvate <=> Phosphoenolpyruvate. ATP + Pyruvate + H2O <=> AMP + Phosphoenolpyruvate + Orthophosphate (R00199, EC 2.7.9.2). Catalysed by pyruvate, water dikinase: ppsA (LCH97_17295).
- Succinate <=> Succinyl-CoA. ATP + Succinate + CoA <=> ADP + Orthophosphate + Succinyl-CoA (R00405, EC 6.2.1.5). Catalysed by succinyl-CoA synthetase alpha subunit: sucD (LCH97_08390); succinyl-CoA synthetase beta subunit: sucC (LCH97_08395).
- Isocitrate <=> cis-Aconitate. Isocitrate <=> cis-Aconitate + H2O (R01900, EC 4.2.1.3). Catalysed by aconitate hydratase 2 / 2-methylisocitrate dehydratase: acnB.
- cis-Aconitate <=> Citrate. Citrate <=> cis-Aconitate + H2O (R01325, EC 4.2.1.3). Catalysed by aconitate hydratase 2 / 2-methylisocitrate dehydratase: acnB.
- Oxaloacetate + Acetyl-CoA <=> Citrate. Citrate + CoA <=> Acetyl-CoA + H2O + Oxaloacetate (R00351, EC 2.3.3.1, 2.3.3.5). Catalysed by citrate synthase: gltA (LCH97_08415); 2-methylcitrate synthase: prpC.
- 2-Oxoglutarate <=> L-Glutamate. L-Glutamate + NADP+ + H2O <=> 2-Oxoglutarate + Ammonia + NADPH + H+ (R00248, EC 1.4.1.13). Catalysed by glutamate synthase (NADPH) large chain: gltB (LCH97_09815).
- 5-Oxopentanoate <=> Glutarate. 5-Oxopentanoate + NAD+ + H2O <=> Glutarate + NADH + H+ (R02401, EC 1.2.1.20). Catalysed by succinate-semialdehyde dehydrogenase / glutarate-semialdehyde dehydrogenase: gabD (LCH97_10190).
- Glycine <=> L-Serine. 5,10-Methylenetetrahydrofolate + Glycine + H2O <=> Tetrahydrofolate + L-Serine (R00945, EC 2.1.2.1). Catalysed by glycine hydroxymethyltransferase: LCH97_01995.
- 2-Phospho-D-glycerate <=> Phosphoenolpyruvate. 2-Phospho-D-glycerate <=> Phosphoenolpyruvate + H2O (R00658, EC 4.2.1.11). Catalysed by enolase 1/2/3: eno (LCH97_08200).
- (3S)-3-Hydroxyadipyl-CoA <=> 3-Oxoadipyl-CoA. (3S)-3-Hydroxyadipyl-CoA + NAD+ <=> 3-Oxoadipyl-CoA + NADH + H+ (R06941, EC 1.1.1.157). Catalysed by 3-hydroxybutyryl-CoA dehydrogenase: LCH97_01430.
- Acetate <=> Acetyl-CoA. ATP + Acetate + CoA <=> AMP + Diphosphate + Acetyl-CoA (R00235, EC 6.2.1.1). Catalysed by acetyl-CoA synthetase: acs (LCH97_05905).
- 10-Formyltetrahydrofolate <=> 5,10-Methenyltetrahydrofolate. 5,10-Methenyltetrahydrofolate + H2O <=> 10-Formyltetrahydrofolate + H+ (R01655, EC 3.5.4.9). Catalysed by methylenetetrahydrofolate dehydrogenase (NADP+) / methenyltetrahydrofolate cyclohydrolase: folD (LCH97_08025).
- 5,10-Methenyltetrahydrofolate <=> 5,10-Methylenetetrahydrofolate. 5,10-Methylenetetrahydrofolate + NADP+ <=> 5,10-Methenyltetrahydrofolate + NADPH (R01220, EC 1.5.1.5). Catalysed by methylenetetrahydrofolate dehydrogenase (NADP+) / methenyltetrahydrofolate cyclohydrolase: folD.
- 5,10-Methylenetetrahydrofolate <=> 5-Methyltetrahydrofolate. 5-Methyltetrahydrofolate + NAD+ <=> 5,10-Methylenetetrahydrofolate + NADH + H+ (R07168, EC 1.5.1.54). Catalysed by methylenetetrahydrofolate reductase (NADH): metF (LCH97_15535).
- 3-Oxopropanoate <=> Acetyl-CoA. 3-Oxopropanoate + CoA + NAD+ <=> Acetyl-CoA + CO2 + NADH + H+ (R00705, EC 1.2.1.18, 1.2.1.27). Catalysed by malonate-semialdehyde dehydrogenase (acetylating) / methylmalonate-semialdehyde dehydrogenase: LCH97_10575.
- 3-Oxopropanoate <=> Acetyl-CoA. 3-Oxopropanoate + CoA + NADP+ <=> Acetyl-CoA + CO2 + NADPH + H+ (R00706, EC 1.2.1.18). Catalysed by malonate-semialdehyde dehydrogenase (acetylating) / methylmalonate-semialdehyde dehydrogenase: LCH97_10575.
- Sulfate <=> Adenylyl sulfate. ATP + Sulfate <=> Diphosphate + Adenylyl sulfate (R00529, EC 2.7.7.4). Catalysed by sulfate adenylyltransferase subunit 1: cysN (LCH97_17240); sulfate adenylyltransferase subunit 2: cysD (LCH97_17245).
- 3-(Methylthio)propanoyl-CoA <=> 3-(Methylthio)acryloyl-CoA. 3-(Methylthio)propanoyl-CoA + Acceptor <=> 3-(Methylthio)acryloyl-CoA + Reduced acceptor (R11130, EC 1.3.99.41). Catalysed by 3-(methylsulfanyl)propanoyl-CoA dehydrogenase: LCH97_00980, LCH97_09625.
- Nitrate <=> Nitrite. Nitrate + Hydroquinone <=> Nitrite + Quinone + H2O (R09497, EC 1.7.5.1). Catalysed by nitrate reductase / nitrite oxidoreductase, beta subunit: narH; nitrate reductase gamma subunit: narI.
- (S)-Malate <=> Glyoxylate. (S)-Malate + CoA <=> Acetyl-CoA + H2O + Glyoxylate (R00472, EC 2.3.3.9). Catalysed by malate synthase: LCH97_01920, aceB (LCH97_08885).
- Pyruvate <=> Phosphoenolpyruvate. ATP + Pyruvate <=> ADP + Phosphoenolpyruvate (R00200, EC 2.7.1.40). Catalysed by pyruvate kinase: pyk (LCH97_04610).
- Phosphonoacetaldehyde <=> Acetaldehyde. Phosphonoacetaldehyde + H2O <=> Acetaldehyde + Orthophosphate (R00747, EC 3.11.1.1). Catalysed by phosphonoacetaldehyde hydrolase: LCH97_06420.
- Pyruvate <=> Acetyl-CoA. Pyruvate + CoA + NAD+ <=> Acetyl-CoA + CO2 + NADH + H+ (R00209, EC 1.2.1.104). Catalysed by pyruvate dehydrogenase E1 component: aceE (LCH97_11835); dihydrolipoyl dehydrogenase: lpdA (LCH97_08400), lpdA (LCH97_11825); pyruvate dehydrogenase E2 component (dihydrolipoyllysine-residue acetyltransferase): aceF (LCH97_11830).
- Succinate semialdehyde <=> Succinate. Succinate semialdehyde + NAD+ + H2O <=> Succinate + NADH + H+ (R00713, EC 1.2.1.16). Catalysed by succinate-semialdehyde dehydrogenase / glutarate-semialdehyde dehydrogenase: gabD.
- Succinate semialdehyde <=> Succinate. Succinate semialdehyde + NADP+ + H2O <=> Succinate + NADPH + H+ (R00714, EC 1.2.1.16, 1.2.1.79). Catalysed by succinate-semialdehyde dehydrogenase / glutarate-semialdehyde dehydrogenase: gabD.
- (S)-3-Hydroxybutanoyl-CoA <=> Acetoacetyl-CoA. (S)-3-Hydroxybutanoyl-CoA + NADP+ <=> Acetoacetyl-CoA + NADPH + H+ (R01976, EC 1.1.1.157). Catalysed by 3-hydroxybutyryl-CoA dehydrogenase: LCH97_01430.
- L-Glutamate <=> L-Glutamine. 2 L-Glutamate + NADP+ <=> L-Glutamine + 2-Oxoglutarate + NADPH + H+ (R00114, EC 1.4.1.13). Catalysed by glutamate synthase (NADPH) large chain: gltB.
- L-Glutamate <=> 2-Oxoglutarate. L-Glutamate + NAD+ + H2O <=> 2-Oxoglutarate + Ammonia + NADH + H+ (R00243, EC 1.4.1.2). Catalysed by glutamate dehydrogenase: LCH97_06745.
- 2-Oxoglutarate <=> Succinyl-CoA. 2-Oxoglutarate + CoA + NAD+ <=> Succinyl-CoA + CO2 + NADH + H+ (R08549, EC 1.2.1.105). Catalysed by 2-oxoglutarate dehydrogenase E1 component: LCH97_08410; dihydrolipoyl dehydrogenase: lpdA; 2-oxoglutarate dehydrogenase E2 component (dihydrolipoamide succinyltransferase): odhB (LCH97_08405).
- 4-Aminobutanoate <=> Succinate semialdehyde. 4-Aminobutanoate + 2-Oxoglutarate <=> Succinate semialdehyde + L-Glutamate (R01648, EC 2.6.1.19). Catalysed by 4-aminobutyrate aminotransferase: gabT (LCH97_10185).
- L-Glutamate <=> L-Glutamyl-tRNA(Glu). tRNA(Glu) + L-Glutamate + ATP <=> L-Glutamyl-tRNA(Glu) + Diphosphate + AMP (R05578, EC 6.1.1.17). Catalysed by glutamyl-tRNA synthetase: gltX (LCH97_00545).
- L-Glutamyl-tRNA(Glu) <=> (S)-4-Amino-5-oxopentanoate. L-Glutamyl-tRNA(Glu) + NADPH + H+ <=> (S)-4-Amino-5-oxopentanoate + tRNA(Glu) + NADP+ (R04109, EC 1.2.1.70). Catalysed by glutamyl-tRNA reductase: hemA (LCH97_11490).
- (S)-4-Amino-5-oxopentanoate <=> 5-Aminolevulinate. 5-Aminolevulinate <=> (S)-4-Amino-5-oxopentanoate (R02272, EC 5.4.3.8). Catalysed by glutamate-1-semialdehyde 2,1-aminomutase: LCH97_03875, hemL (LCH97_13230).
- 5-Aminolevulinate <=> Porphobilinogen. 2 5-Aminolevulinate <=> Porphobilinogen + 2 H2O (R00036, EC 4.2.1.24). Catalysed by porphobilinogen synthase: hemB (LCH97_08840).
- Porphobilinogen <=> Hydroxymethylbilane. 4 Porphobilinogen + H2O <=> Hydroxymethylbilane + 4 Ammonia (R00084, EC 2.5.1.61). Catalysed by hydroxymethylbilane synthase: hemC (LCH97_13635).
- Uroporphyrinogen III <=> Precorrin 2. 2 S-Adenosyl-L-methionine + Uroporphyrinogen III <=> 2 S-Adenosyl-L-homocysteine + Precorrin 2 (R03194, EC 2.1.1.107). Catalysed by uroporphyrin-III C-methyltransferase / precorrin-2 dehydrogenase / sirohydrochlorin ferrochelatase: cysG (LCH97_14725); uroporphyrin-III C-methyltransferase: cobA (LCH97_02105), cobA (LCH97_16155).
- Precorrin 2 <=> Sirohydrochlorin. Precorrin 2 + NAD+ <=> Sirohydrochlorin + NADH + H+ (R03947, EC 1.3.1.76). Catalysed by uroporphyrin-III C-methyltransferase / precorrin-2 dehydrogenase / sirohydrochlorin ferrochelatase: cysG.
- Isocitrate <=> Glyoxylate. Isocitrate <=> Succinate + Glyoxylate (R00479, EC 4.1.3.1). Catalysed by isocitrate/methylisocitrate lyase: aceA.
- Hydrogen sulfide + O-Acetyl-L-serine <=> Acetate + L-Cysteine. O-Acetyl-L-serine + Hydrogen sulfide <=> L-Cysteine + Acetate (R00897, EC 2.5.1.47). Catalysed by cysteine synthase: LCH97_15990.
- L-Serine <=> 5,10-Methylenetetrahydromethanopterin. L-Serine + 5,6,7,8-Tetrahydromethanopterin <=> 5,10-Methylenetetrahydromethanopterin + Glycine + H2O (R09099, EC 2.1.2.1). Catalysed by glycine hydroxymethyltransferase: LCH97_01995.
- 2-Phospho-D-glycerate <=> 3-Phospho-D-glycerate (R01518, EC 5.4.2.12). Catalysed by 2,3-bisphosphoglycerate-independent phosphoglycerate mutase: gpmI (LCH97_08665).
- alpha-D-Glucose 6-phosphate <=> beta-D-Fructose 6-phosphate (R02740, EC 5.3.1.9). Catalysed by glucose-6-phosphate isomerase: pgi.
- 4-Maleylacetoacetate <=> 4-Fumarylacetoacetate (R03181, EC 5.2.1.2). Catalysed by maleylacetoacetate isomerase: maiA (LCH97_15560).
- Formate <=> CO2. Formate + NAD+ <=> H+ + CO2 + NADH (R00519, EC 1.17.1.9). Catalysed by formate dehydrogenase major subunit: fdnG (LCH97_05030); formate dehydrogenase iron-sulfur subunit: fdxH (LCH97_05035).
- S-(Hydroxymethyl)glutathione <=> S-Formylglutathione. S-(Hydroxymethyl)glutathione + NAD+ <=> S-Formylglutathione + NADH + H+ (R06983, EC 1.1.1.284). Catalysed by S-(hydroxymethyl)glutathione dehydrogenase / alcohol dehydrogenase: LCH97_11500.
- S-Formylglutathione <=> Formate. S-Formylglutathione + H2O <=> Formate + Glutathione (R00527, EC 3.1.2.12). Catalysed by S-formylglutathione hydrolase: fghA (LCH97_11495).
- D-Gluconic acid <=> 6-Phospho-D-gluconate. ATP + D-Gluconic acid <=> ADP + 6-Phospho-D-gluconate (R01737, EC 2.7.1.12). Catalysed by gluconokinase: LCH97_07765.
- L-Aspartate 4-semialdehyde <=> (2S,4S)-4-Hydroxy-2,3,4,5-tetrahydrodipicolinate. L-Aspartate 4-semialdehyde + Pyruvate <=> (2S,4S)-4-Hydroxy-2,3,4,5-tetrahydrodipicolinate + H2O (R10147, EC 4.3.3.7). Catalysed by 4-hydroxy-tetrahydrodipicolinate synthase: dapA (LCH97_16905).
- 3-Hydroxypimeloyl-CoA <=> 3-Oxopimeloyl-CoA. 3-Hydroxypimeloyl-CoA + NAD+ <=> 3-Oxopimeloyl-CoA + NADH + H+ (R05305, EC 1.1.1.35). Catalysed by 3-hydroxyacyl-CoA dehydrogenase: LCH97_03090.
- Allantoate <=> (S)-Ureidoglycolate + Urea. Allantoate + H2O <=> (S)-Ureidoglycolate + Urea (R02422, EC 3.5.3.4). Catalysed by allantoicase: alc (LCH97_11035).
- Urea <=> HCO3- + Ammonia. Urea + 2 H2O <=> HCO3- + 2 Ammonia (R13420, EC 3.5.1.5). Catalysed by urease subunit alpha: ureC (LCH97_01080); urease subunit beta: LCH97_01075.
- Thiosulfate <=> Sulfite. Thiosulfate + Cyanide ion <=> Sulfite + Thiocyanate (R01931, EC 2.8.1.1). Catalysed by thiosulfate/3-mercaptopyruvate sulfurtransferase: LCH97_14600.
- D-Glucose 1-phosphate <=> UDP-glucose. UTP + D-Glucose 1-phosphate <=> Diphosphate + UDP-glucose (R00289, EC 2.7.7.9). Catalysed by UTP--glucose-1-phosphate uridylyltransferase: galU (LCH97_10040).
- O-Phospho-L-serine <=> L-Serine. O-Phospho-L-serine + H2O <=> L-Serine + Orthophosphate (R00582, EC 3.1.3.3). Catalysed by phosphoserine phosphatase: serB (LCH97_17495).
- Ethanol <=> Acetaldehyde. Ethanol + NAD+ <=> Acetaldehyde + NADH + H+ (R00754, EC 1.1.1.1). Catalysed by S-(hydroxymethyl)glutathione dehydrogenase / alcohol dehydrogenase: LCH97_11500.
- D-Fructose 1-phosphate <=> Glycerone phosphate. D-Fructose 1-phosphate <=> Glycerone phosphate + D-Glyceraldehyde (R02568, EC 4.1.2.13). Catalysed by fructose-bisphosphate aldolase, class II: fba.
- D-Glucose 1-phosphate <=> alpha-D-Glucose 6-phosphate (R00959, EC 5.4.2.2). Catalysed by phosphomannomutase / phosphoglucomutase: LCH97_03415.
- Pyridoxamine <=> Pyridoxal. Pyridoxamine + H2O + Oxygen <=> Pyridoxal + Ammonia + Hydrogen peroxide (R01710, EC 1.4.3.5). Catalysed by pyridoxamine 5'-phosphate oxidase: pdxH (LCH97_11510).
- Pyridoxine <=> Pyridoxal. Pyridoxine + Oxygen <=> Pyridoxal + Hydrogen peroxide (R01711, EC 1.4.3.5). Catalysed by pyridoxamine 5'-phosphate oxidase: pdxH.
- L-Homoserine <=> O-Phospho-L-homoserine. ATP + L-Homoserine <=> ADP + O-Phospho-L-homoserine (R01771, EC 2.7.1.39). Catalysed by homoserine kinase type II: thrB (LCH97_14690).
- O-Phospho-L-homoserine <=> L-Threonine. O-Phospho-L-homoserine + H2O <=> L-Threonine + Orthophosphate (R01466, EC 4.2.3.1). Catalysed by threonine synthase: thrC (LCH97_09230).
- L-Threonine <=> Glycine. L-Threonine <=> Glycine + Acetaldehyde (R00751, EC 4.1.2.48). Catalysed by threonine aldolase: ltaE (LCH97_14290).
- L-Homoserine <=> L-Aspartate 4-semialdehyde. L-Homoserine + NAD+ <=> L-Aspartate 4-semialdehyde + NADH + H+ (R01773, EC 1.1.1.3). Catalysed by homoserine dehydrogenase: LCH97_09240.
- L-Homoserine <=> L-Aspartate 4-semialdehyde. L-Homoserine + NADP+ <=> L-Aspartate 4-semialdehyde + NADPH + H+ (R01775, EC 1.1.1.3). Catalysed by homoserine dehydrogenase: LCH97_09240.
- N-Succinyl-LL-2,6-diaminoheptanedioate <=> LL-2,6-Diaminoheptanedioate. N-Succinyl-LL-2,6-diaminoheptanedioate + H2O <=> Succinate + LL-2,6-Diaminoheptanedioate (R02734, EC 3.5.1.18). Catalysed by succinyl-diaminopimelate desuccinylase: dapE (LCH97_01250).
- LL-2,6-Diaminoheptanedioate <=> meso-2,6-Diaminoheptanedioate (R02735, EC 5.1.1.7). Catalysed by diaminopimelate epimerase: dapF (LCH97_05200).
- meso-2,6-Diaminoheptanedioate <=> L-Lysine. meso-2,6-Diaminoheptanedioate <=> L-Lysine + CO2 (R00451, EC 4.1.1.20). Catalysed by diaminopimelate decarboxylase: lysA (LCH97_02655).
- O-Phospho-L-serine <=> 3-Phosphonooxypyruvate. O-Phospho-L-serine + 2-Oxoglutarate <=> 3-Phosphonooxypyruvate + L-Glutamate (R04173, EC 2.6.1.52). Catalysed by phosphoserine aminotransferase: serC (LCH97_05245).
- 2,3,4,5-Tetrahydrodipicolinate <=> (2S,4S)-4-Hydroxy-2,3,4,5-tetrahydrodipicolinate. 2,3,4,5-Tetrahydrodipicolinate + NAD+ + H2O <=> (2S,4S)-4-Hydroxy-2,3,4,5-tetrahydrodipicolinate + NADH + H+ (R04198, EC 1.17.1.8). Catalysed by 4-hydroxy-tetrahydrodipicolinate reductase: dapB (LCH97_01115).
- 2,3,4,5-Tetrahydrodipicolinate <=> (2S,4S)-4-Hydroxy-2,3,4,5-tetrahydrodipicolinate. 2,3,4,5-Tetrahydrodipicolinate + NADP+ + H2O <=> (2S,4S)-4-Hydroxy-2,3,4,5-tetrahydrodipicolinate + NADPH + H+ (R04199, EC 1.17.1.8). Catalysed by 4-hydroxy-tetrahydrodipicolinate reductase: dapB.
- 2,3,4,5-Tetrahydrodipicolinate <=> N-Succinyl-2-L-amino-6-oxoheptanedioate. Succinyl-CoA + 2,3,4,5-Tetrahydrodipicolinate + H2O <=> CoA + N-Succinyl-2-L-amino-6-oxoheptanedioate (R04365, EC 2.3.1.117). Catalysed by 2,3,4,5-tetrahydropyridine-2,6-dicarboxylate N-succinyltransferase: dapD (LCH97_16535).
- N-Succinyl-LL-2,6-diaminoheptanedioate <=> N-Succinyl-2-L-amino-6-oxoheptanedioate. N-Succinyl-LL-2,6-diaminoheptanedioate + 2-Oxoglutarate <=> N-Succinyl-2-L-amino-6-oxoheptanedioate + L-Glutamate (R04475, EC 2.6.1.17). Catalysed by N-succinyldiaminopimelate aminotransferase: dapC (LCH97_16540).
- trans-3-Chloro-2-propene-1-ol <=> trans-3-Chloroallyl aldehyde. trans-3-Chloro-2-propene-1-ol + NAD+ <=> trans-3-Chloroallyl aldehyde + NADH + H+ (R05233, EC 1.1.1.1). Catalysed by S-(hydroxymethyl)glutathione dehydrogenase / alcohol dehydrogenase: LCH97_11500.
- cis-3-Chloro-2-propene-1-ol <=> cis-3-Chloroallyl aldehyde. cis-3-Chloro-2-propene-1-ol + NAD+ <=> cis-3-Chloroallyl aldehyde + NADH + H+ (R05234, EC 1.1.1.1). Catalysed by S-(hydroxymethyl)glutathione dehydrogenase / alcohol dehydrogenase: LCH97_11500.
- 1-Hydroxymethylnaphthalene <=> 1-Naphthaldehyde. 1-Hydroxymethylnaphthalene + NAD+ <=> 1-Naphthaldehyde + NADH + H+ (R06917, EC 1.1.1.1). Catalysed by S-(hydroxymethyl)glutathione dehydrogenase / alcohol dehydrogenase: LCH97_11500.
- (2-Naphthyl)methanol <=> 2-Naphthaldehyde. (2-Naphthyl)methanol + NAD+ <=> 2-Naphthaldehyde + NADH + H+ (R06927, EC 1.1.1.1). Catalysed by S-(hydroxymethyl)glutathione dehydrogenase / alcohol dehydrogenase: LCH97_11500.
- Trinitrotoluene <=> 4-Hydroxylamino-2,6-dinitrotoluene. Trinitrotoluene + 2 NADPH + 2 H+ <=> 4-Hydroxylamino-2,6-dinitrotoluene + 2 NADP+ + H2O (R08014, EC 1.-.-.-). Catalysed by nitroreductase / dihydropteridine reductase: nfsB (LCH97_06495).
- Trinitrotoluene <=> 4-Hydroxylamino-2,6-dinitrotoluene. Trinitrotoluene + 2 NADH + 2 H+ <=> 4-Hydroxylamino-2,6-dinitrotoluene + 2 NAD+ + H2O (R08017, EC 1.-.-.-). Catalysed by nitroreductase / dihydropteridine reductase: nfsB.
- Trinitrotoluene <=> 2-Hydroxylamino-4,6-dinitrotoluene. Trinitrotoluene + 2 NADH + 2 H+ <=> 2-Hydroxylamino-4,6-dinitrotoluene + 2 NAD+ + H2O (R08042, EC 1.-.-.-). Catalysed by nitroreductase / dihydropteridine reductase: nfsB.

## Other genes on the map
- fdx (LCH97_09485): ferredoxin, 2Fe-2S [K04755]

## Modules complete in this genome
- Pentose phosphate pathway, non-oxidative phase, fructose-6P => ribose-5P (M00007)
- Entner-Doudoroff pathway, glucose-6P => glyceraldehyde-3P + pyruvate (M00008)
- Assimilatory nitrate reduction, nitrate => ammonia (M00531)
- Phosphate acetyltransferase-acetate kinase pathway, acetyl-CoA => acetate (M00579)
- Methylcitrate cycle (M00982)
